SRR9220358.asm1 (Gibbons-Lab/2021_microbiome_course_data): Alternate Carbon Metabolism (part 1 of 2)
Organism: an organism or community that the file does not name
207 reactions and 240 genes.
The model file names no subsystems; reactions are grouped by the subsystem or pathway that their identifiers have in BiGG, VMH, KEGG or MetaCyc, so a group may be only a fragment of its pathway.

1. S-Propane-1,2-diol facilitated transport (12PPDt)
   (S)-Propane-1,2-diol [extracellular space] ⇌ (S)-Propane-1,2-diol [cytosol]
   Genes: k141_52_73
   MetaNetX MNXR94684

2. Lacaldehyde reductase (S-propane-1,2-diol forming) (LCARS), EC 1.1.1.77
   H+ + L-Lactaldehyde + Nicotinamide adenine dinucleotide - reduced ⇌ (S)-Propane-1,2-diol + Nicotinamide adenine dinucleotide  (cytosol)
   Genes: k141_68_177 or k141_69_136
   Rhea 15933, 15934; KEGG R02258; MetaNetX MNXR95714

3. 1,3-propanediol dehydrogenase (13PPDH2)
   3-Hydroxypropanal + H+ + Nicotinamide adenine dinucleotide phosphate - reduced ⇌ 1,3-Propanediol + Nicotinamide adenine dinucleotide phosphate  (cytosol)
   Genes: k141_94_9

4. 2-dehydro-3-deoxy-D-arabinonate Aldolase (2DDARAA)
   2-dehydro-3-deoxy-D-arabinonate ⇌ Glycolaldehyde + Pyruvate  (cytosol)
   Genes: k141_36_148

5. 2-dehydro-3-deoxy-6-phosphogalactonate aldolase (DDPGALA), EC 4.1.2.21, 4.1.2.55
   2-Dehydro-3-deoxy-D-galactonate 6-phosphate ⇌ Glyceraldehyde 3-phosphate + Pyruvate  (cytosol)
   Genes: k141_28_159
   Rhea 24464, 24465; KEGG R01064; MetaNetX MNXR97220

6. Glyceraldehyde-3-phosphate phosphatase (GAPP)
   Glyceraldehyde 3-phosphate + H2O → D-Glyceraldehyde + Phosphate  (cytosol)
   Genes: k141_79_229

7. Alcohol dehydrogenase (glycerol) (ALCD19), EC 1.1.1.21, 1.1.1.72
   D-Glyceraldehyde + H+ + Nicotinamide adenine dinucleotide - reduced ⇌ Glycerol + Nicotinamide adenine dinucleotide  (cytosol)
   Genes: k141_28_49 or k141_28_51 or k141_53_273 or k141_69_136 or k141_76_253 or k141_76_9 or k141_94_242 or k141_94_9
   Rhea 30027, 30028; KEGG R01036; MetaNetX MNXR95709

8. Glycerol dehydrogenase (GLYCDx), EC 1.1.1.6
   Glycerol + Nicotinamide adenine dinucleotide → Dihydroxyacetone + H+ + Nicotinamide adenine dinucleotide - reduced  (cytosol)
   Genes: k141_36_77 or k141_52_93
   Rhea 13769, 13770; KEGG R01034; MetaNetX MNXR100326

9. Dihydroxyacetone phosphotransferase (DHAPT), EC 2.7.1.121
   Dihydroxyacetone + Phosphoenolpyruvate → Dihydroxyacetone phosphate + Pyruvate  (cytosol)
   Genes: (k141_76_329 and k141_76_330) or (k141_53_168 and k141_76_329 and k141_76_330) or (k141_53_167 and k141_53_168 and k141_76_329 and k141_76_330 and k141_76_331)
   Rhea 18381, 18382; KEGG R01012; MetaNetX MNXR97364

10. Alkaline phosphatase (ALKP), EC 3.1.3.1, 3.1.3.2
   Dihydroxyacetone phosphate + H2O → Dihydroxyacetone + Phosphate  (cytosol)
   Genes: k141_68_283 or k141_69_119
   Rhea 51728, 51729; KEGG R01010; MetaNetX MNXR95764

11. L-fuculose 1-phosphate aldolase (FCLPA), EC 4.1.2.17
   L-Fuculose 1-phosphate ⇌ Dihydroxyacetone phosphate + L-Lactaldehyde  (cytosol)
   Genes: k141_117_56 or k141_68_176 or k141_68_238
   Rhea 12933, 12934; KEGG R02262; MetaNetX MNXR99470

12. Glycerol-3-phosphate dehydrogenase (NADP) (G3PD2), EC 1.1.1.94
   Glycerol 3-phosphate + Nicotinamide adenine dinucleotide phosphate ⇌ Dihydroxyacetone phosphate + H+ + Nicotinamide adenine dinucleotide phosphate - reduced  (cytosol)
   Genes: k141_28_69
   Rhea 11096, 11097; KEGG R00844; MetaNetX MNXR99877

13. Rhamnulose-1-phosphate aldolase (RMPA), EC 4.1.2.19
   L-Rhamnulose 1-phosphate ⇌ Dihydroxyacetone phosphate + L-Lactaldehyde  (cytosol)
   Genes: k141_52_48 or k141_52_50
   Rhea 19689, 19690; KEGG R02263; MetaNetX MNXR104043

14. Tagatose-bisphosphate aldolase (TGBPA), EC 4.1.2.40
   D-Tagatose 1,6-biphosphate ⇌ Dihydroxyacetone phosphate + Glyceraldehyde 3-phosphate  (cytosol)
   Genes: k141_94_141 or (k141_64_137 and k141_64_138) or (k141_64_138 and k141_94_250) or (k141_94_134 and k141_94_141) or (k141_94_134 and k141_94_250)
   Rhea 22948, 22949; KEGG R01069; MetaNetX MNXR104798

15. Lactaldehyde dehydrogenase (LCADi), EC 1.2.1.22
   H2O + L-Lactaldehyde + Nicotinamide adenine dinucleotide → 2 H+ + L-Lactate + Nicotinamide adenine dinucleotide - reduced  (cytosol)
   Genes: k141_28_49 or k141_53_195 or k141_69_172 or k141_76_58
   Rhea 14277, 14278; KEGG R01446; MetaNetX MNXR101018

16. Lacaldehyde reductase (S-propane-1,2-diol forming) (LCARSyi)
   H+ + L-Lactaldehyde + Nicotinamide adenine dinucleotide phosphate - reduced → (S)-Propane-1,2-diol + Nicotinamide adenine dinucleotide phosphate  (cytosol)
   Genes: k141_69_160

17. Methylisocitrate lyase (MCITL2), EC 4.1.3.30
   Methylisocitrate ⇌ Pyruvate + Succinate  (cytosol)
   Genes: k141_69_156 or k141_70_142
   Rhea 16809, 16810; KEGG R00409; MetaNetX MNXR101415

18. Propanoyl-CoA: succinate CoA-transferase (PPCSCT), EC 2.8.3.1
   Propanoyl-CoA + Succinate → Propionate (n-C3:0) + Succinyl-CoA  (cytosol)
   Genes: k141_68_53
   MetaNetX MNXR103103

19. Acetate-CoA ligase (ADP-forming) (ACCOAL), EC 6.2.1.13
   ATP + Coenzyme A + Propionate (n-C3:0) → ADP + Phosphate + Propanoyl-CoA  (cytosol)
   Genes: k141_69_153 or k141_70_65
   MetaNetX MNXR95221

20. 2-methylcitrate synthase (MCITS), EC 2.3.3.5
   H2O + Oxaloacetate + Propanoyl-CoA → 2-Methylcitrate + Coenzyme A + H+  (cytosol)
   Genes: k141_69_155
   Rhea 23780, 23781; KEGG R00931; MetaNetX MNXR101417

21. 2-methylcitrate dehydratase (MCITD), EC 4.2.1.79
   2-Methylcitrate → Cis-2-Methylaconitate + H2O  (cytosol)
   Genes: k141_69_154
   Rhea 17725, 17726; KEGG R04424; MetaNetX MNXR101413

22. 2-methylisocitrate dehydratase (MICITDr), EC 4.2.1.99
   Cis-2-Methylaconitate + H2O ⇌ Methylisocitrate  (cytosol)
   Genes: k141_119_7 or k141_76_142 or k141_76_833
   Rhea 17941, 17942; KEGG R04425; MetaNetX MNXR101580

23. Propanoyl-CoA:NADP+ 2-oxidoreductase (PCNO), EC 1.3.1.-, 1.3.1.84
   Nicotinamide adenine dinucleotide phosphate + Propanoyl-CoA ⇌ H+ + Nicotinamide adenine dinucleotide phosphate - reduced + Propenoyl-CoA  (cytosol)
   Genes: k141_94_242
   Rhea 26454, 26455; KEGG R00919; MetaNetX MNXR102415

24. Phosphate acetyltransferase (PTA2), EC 2.3.1.222, 2.3.1.8
   Phosphate + Propanoyl-CoA → Coenzyme A + Propanoyl phosphate  (cytosol)
   Genes: k141_53_203 or k141_53_63
   Rhea 28046, 28047; KEGG R00921; MetaNetX MNXR102416

25. Propionate kinase (PPAKr), EC 2.7.2.15
   ADP + Propanoyl phosphate ⇌ ATP + Propionate (n-C3:0)  (cytosol)
   Genes: k141_53_62 or k141_55_36 or k141_94_122
   MetaNetX MNXR95897

26. Methylmalonyl-CoA mutase (MMM)
   Succinyl-CoA → (S)-Methylmalonyl-CoA  (cytosol)
   Genes: k141_68_53
   MetaNetX MNXR101660

27. Methylmalonyl-CoA decarboxylase (MMCD), EC 4.1.1.41, 4.1.1.9
   H+ + (S)-Methylmalonyl-CoA → CO2 + Propanoyl-CoA  (cytosol)
   Rhea 21396, 21397; KEGG R00923; MetaNetX MNXR101656

28. Glycerol kinase (GLYK), EC 2.7.1.30
   ATP + Glycerol → ADP + Glycerol 3-phosphate + H+  (cytosol)
   Genes: k141_36_55 or k141_52_72 or k141_68_205
   Rhea 21644, 21645; KEGG R00847; MetaNetX MNXR100348

29. Glycerol-3-phosphatase (G3PT), EC 3.1.3.2, 3.1.3.21
   Glycerol 3-phosphate + H2O → Glycerol + Phosphate  (cytosol)
   Genes: k141_36_139 or k141_53_59 or k141_76_783
   KEGG R00841; MetaNetX MNXR99894

30. 2-dehydro-D-gluconate reductase (NADH) (2DGLCNRx)
   2-Dehydro-D-gluconate + H+ + Nicotinamide adenine dinucleotide - reduced → D-Gluconate + Nicotinamide adenine dinucleotide  (cytosol)
   Genes: k141_28_14
   Rhea 27910, 27911; MetaNetX MNXR94783

31. 5-keto-D-gluconate 5-reductase (5DKGR)
   D-Gluconate + Nicotinamide adenine dinucleotide ⇌ 5-Dehydro-D-gluconate + H+ + Nicotinamide adenine dinucleotide - reduced  (cytosol)
   Genes: k141_68_107 or k141_82_15

32. 5-dehydro-D-gluconate reductase (5DGLCNR), EC 1.1.1.69
   5-Dehydro-D-gluconate + H+ + Nicotinamide adenine dinucleotide phosphate - reduced → D-Gluconate + Nicotinamide adenine dinucleotide phosphate  (cytosol)
   Genes: k141_82_15
   Rhea 23936, 23937; KEGG R01740; MetaNetX MNXR95065

33. Gluconokinase (GNK), EC 2.7.1.12
   ATP + D-Gluconate → 6-Phospho-D-gluconate + ADP + H+  (cytosol)
   Genes: k141_20_88 or k141_68_205 or k141_82_17
   Rhea 19433, 19434; KEGG R01737; MetaNetX MNXR100390

34. Phosphogluconate phosphatase (GNP)
   6-Phospho-D-gluconate + H2O → D-Gluconate + Phosphate  (cytosol)
   Genes: k141_28_180 or k141_68_283

35. L-idonate 5-dehydrogenase (IDOND), EC 1.1.1.264, 1.1.1.366
   5-Dehydro-D-gluconate + H+ + Nicotinamide adenine dinucleotide - reduced ⇌ L-Idonate + Nicotinamide adenine dinucleotide  (cytosol)
   Genes: k141_82_16
   Rhea 21172, 21173; KEGG R05683; MetaNetX MNXR100801

36. L-indonate 5-dehydrogenase (NADP) (IDOND2), EC 1.1.1.264
   5-Dehydro-D-gluconate + H+ + Nicotinamide adenine dinucleotide phosphate - reduced → L-Idonate + Nicotinamide adenine dinucleotide phosphate  (cytosol)
   Genes: k141_82_16
   Rhea 21176, 21177; KEGG R05684; MetaNetX MNXR100802

37. 2-dehydro-D-gluconate reductase (NADPH) (2DGLCNRy), EC 1.1.1.215
   2-Dehydro-D-gluconate + H+ + Nicotinamide adenine dinucleotide phosphate - reduced → D-Gluconate + Nicotinamide adenine dinucleotide phosphate  (cytosol)
   Genes: k141_28_14
   Rhea 16653, 16654; KEGG R01739; MetaNetX MNXR94784

38. 2hh24dd hydratase (2HH24DDH1)
   2-Hydroxyhepta-2-4-dienedioate + H2O → 2,4-Dihydroxyhept-2-enedioate  (cytosol)
   Genes: k141_69_142
   MetaNetX MNXR137939

39. 2,4-dihydroxyhept-2-ene-1,7-dioic acid aldolase (DHEDAA), EC 4.1.2.52
   2,4-Dihydroxyhept-2-enedioate → Pyruvate + Succinic semialdehyde  (cytosol)
   Genes: k141_53_13
   KEGG R01647; MetaNetX MNXR138233

40. 3-hydroxycinnamate hydroxylase (3HCINNMH), EC 1.14.13.127
   3-hydroxycinnamic acid + H+ + Nicotinamide adenine dinucleotide - reduced + O2 → 2,3-dihydroxicinnamic acid + H2O + Nicotinamide adenine dinucleotide  (cytosol)
   Genes: k141_69_145
   Rhea 27846, 27847; KEGG R06787; MetaNetX MNXR94893

41. 2,3-dihydroxycinnamate 1,2-dioxygenase (DHCINDO), EC 1.13.11.16
   2,3-dihydroxicinnamic acid + O2 → H+ + 2-hydroxy-6-ketononatrienedioate  (cytosol)
   Genes: k141_69_144
   KEGG R06788; MetaNetX MNXR97379

42. 2-hydroxy-6-ketononotrienedioate hydrolase (HKNTDH), EC 3.7.1.14
   H2O + 2-hydroxy-6-ketononatrienedioate → Fumarate + H+ + 2-Oxopent-4-enoate  (cytosol)
   Genes: k141_69_143
   MetaNetX MNXR138519

43. 2-oxopent-4-enoate hydratase (OP4ENH), EC 4.2.1.80
   H2O + 2-Oxopent-4-enoate → 4-Hydroxy-2-oxopentanoate  (cytosol)
   Genes: k141_69_142
   Rhea 22580, 22581; MetaNetX MNXR126136

44. 4-hydroxy-2-oxopentanoate aldolase (HOPNTAL), EC 4.1.2.n4, 4.1.3.39
   4-Hydroxy-2-oxopentanoate → Acetaldehyde + Pyruvate  (cytosol)
   Genes: k141_69_140
   KEGG R00750; MetaNetX MNXR100679

45. Aldehyde dehydrogenase (acetaldehyde, NAD) (ALDD2x), EC 1.2.1.3, 1.2.1.5
   Acetaldehyde + H2O + Nicotinamide adenine dinucleotide → Acetate + 2 H+ + Nicotinamide adenine dinucleotide - reduced  (cytosol)
   Genes: k141_28_49 or k141_53_195 or k141_68_313 or k141_69_172 or k141_76_58 or k141_79_22 or k141_79_247
   Rhea 25294, 25295; KEGG R00710; MetaNetX MNXR95749

46. Aldehyde dehydrogenase (acetaldehyde, NADP) (ALDD2y), EC 1.2.1.-, 1.2.1.4, 1.2.1.5
   Acetaldehyde + H2O + Nicotinamide adenine dinucleotide phosphate → Acetate + 2 H+ + Nicotinamide adenine dinucleotide phosphate - reduced  (cytosol)
   Genes: k141_28_49 or k141_53_195 or k141_69_172 or k141_69_7 or k141_79_247 or k141_82_18 or k141_94_3 or k141_94_9
   Rhea 25298, 25299; KEGG R00711; MetaNetX MNXR95750

47. 3-(3-hydroxy-phenyl)propionate hydroxylase (3HPPPNH), EC 1.14.13.127
   3-(3-hydroxy-phenyl)propionate + H+ + Nicotinamide adenine dinucleotide - reduced + O2 → 3-(2,3-Dihydroxyphenyl)propanoate + H2O + Nicotinamide adenine dinucleotide  (cytosol)
   Genes: k141_69_145
   Rhea 24785, 24786; KEGG R06786; MetaNetX MNXR94903

48. 2,3-dihydroxypheylpropionate 1,2-dioxygenase (HPPPNDO), EC 1.13.11.16
   3-(2,3-Dihydroxyphenyl)propanoate + O2 → H+ + 2-Hydroxy-6-oxonona-2,4-diene-1,9-dioate  (cytosol)
   Genes: k141_69_144
   Rhea 23840, 23841; KEGG R04376; MetaNetX MNXR100695

49. 2-hydroxy-6-ketonona-2,4-dienedioic acid hydrolase (HKNDDH), EC 3.7.1.14
   H2O + 2-Hydroxy-6-oxonona-2,4-diene-1,9-dioate → H+ + 2-Oxopent-4-enoate + Succinate  (cytosol)
   Genes: k141_69_143
   MetaNetX MNXR138518

50. Alpha-amylase (AAMYL)
   1,4-alpha-D-glucan → Maltohexaose  (cytosol)
   Genes: k141_55_120
   MetaNetX MNXR95153

51. Amylomaltase (maltohexaose) (AMALT4), EC 2.4.1.25
   Maltose + Maltohexaose → D-Glucose + Maltoheptaose  (cytosol)
   Genes: k141_20_110
   MetaNetX MNXR95803

52. Xylose isomerase (XYLI2), EC 5.3.1.5
   D-Glucose ⇌ D-Fructose  (cytosol)
   Genes: k141_28_26
   Rhea 28546, 28547; KEGG R00307; MetaNetX MNXR105254

53. Hexokinase (D-fructose:ATP) (HEX7), EC 2.7.1.1, 2.7.1.4
   ATP + D-Fructose → ADP + D-Fructose 6-phosphate + H+  (cytosol)
   Genes: k141_22_10 or k141_64_73 or k141_68_204 or k141_69_108
   KEGG R00867; MetaNetX MNXR100614

54. Allulose 6-phosphate epimerase (ALLULPE), EC 5.1.3.-
   Allulose 6-phosphate ⇌ D-Fructose 6-phosphate  (cytosol)
   Genes: k141_70_42
   KEGG R09031; MetaNetX MNXR95774

55. D-fructose 6-phosphate phosphatase (F6PP)
   D-Fructose 6-phosphate + H2O → D-Fructose + Phosphate  (cytosol)
   Genes: k141_122_58 or k141_28_163 or k141_53_59 or k141_68_283 or k141_76_783
   MetaNetX MNXR99077

56. Mannitol-1-phosphate 5-dehydrogenase (M1PD), EC 1.1.1.17
   D-Mannitol 1-phosphate + Nicotinamide adenine dinucleotide ⇌ D-Fructose 6-phosphate + H+ + Nicotinamide adenine dinucleotide - reduced  (cytosol)
   Genes: k141_28_58
   Rhea 19661, 19662; KEGG R02703; MetaNetX MNXR101311

57. Mannose-6-phosphate isomerase (MAN6PI), EC 5.3.1.8
   D-Mannose 6-phosphate ⇌ D-Fructose 6-phosphate  (cytosol)
   Genes: k141_64_177 or k141_79_73
   KEGG R01819; MetaNetX MNXR101382

58. Sorbitol-6-phosphate dehydrogenase (SBTPD), EC 1.1.1.140
   Nicotinamide adenine dinucleotide + D-Sorbitol 6-phosphate ⇌ D-Fructose 6-phosphate + H+ + Nicotinamide adenine dinucleotide - reduced  (cytosol)
   Genes: k141_68_272
   Rhea 19837, 19838; KEGG R05607; MetaNetX MNXR104285

59. Maltodextrin glucosidase (maltoheptaose) (MLTG5), EC 3.2.1.20
   H2O + Maltoheptaose → D-Glucose + Maltohexaose  (cytosol)
   Genes: k141_117_13 or k141_69_100
   MetaNetX MNXR101623

60. Maltodextrin glucosidase (maltohexaose) (MLTG4), EC 3.2.1.20
   H2O + Maltohexaose → D-Glucose + Maltopentaose  (cytosol)
   Genes: k141_117_13 or k141_69_100
   MetaNetX MNXR101622

61. Amylomaltase (maltopentaose) (AMALT3), EC 2.4.1.25
   Maltose + Maltopentaose → D-Glucose + Maltohexaose  (cytosol)
   Genes: k141_20_110
   MetaNetX MNXR95802

62. Maltodextrin phosphorylase (maltohexaose) (MLTP2), EC 2.4.1.1
   Maltohexaose + Phosphate ⇌ D-Glucose 1-phosphate + Maltopentaose  (cytosol)
   Genes: k141_20_109
   Rhea 29683, 29684; MetaNetX MNXR101633

63. Maltodextrin phosphorylase (maltopentaose) (MLTP1), EC 2.4.1.1
   Maltopentaose + Phosphate ⇌ D-Glucose 1-phosphate + Maltotetraose  (cytosol)
   Genes: k141_20_109
   Rhea 29647, 29648; MetaNetX MNXR101632

64. Maltodextrin phosphorylase (maltoheptaose) (MLTP3), EC 2.4.1.1
   Maltoheptaose + Phosphate ⇌ D-Glucose 1-phosphate + Maltohexaose  (cytosol)
   Genes: k141_20_109
   MetaNetX MNXR101634

65. Phosphoglucomutase (PGMT), EC 5.4.2.2, 5.4.2.5, 5.4.2.8
   D-Glucose 1-phosphate ⇌ D-Glucose 6-phosphate  (cytosol)
   Genes: k141_28_180 or k141_28_73 or k141_36_161 or k141_64_178 or k141_68_283 or k141_76_103 or k141_94_174
   KEGG R08639; MetaNetX MNXR102548

66. Fructoselysine phosphate deglycase (FRULYSDG)
   Fructoselysine Phosphate + H2O ⇌ D-Glucose 6-phosphate + L-Lysine  (cytosol)
   MetaNetX MNXR99653

67. Alpha,alpha-trehalose-phosphate synthase (UDP-forming) (TRE6PS), EC 2.4.1.15
   D-Glucose 6-phosphate + UDPglucose → H+ + Alpha,alpha'-Trehalose 6-phosphate + UDP  (cytosol)
   Genes: k141_55_35
   Rhea 18889, 18890; KEGG R00836, R06043; MetaNetX MNXR143415

68. Trehalose-6-phosphate hydrolase (TRE6PH), EC 3.2.1.122, 3.2.1.93
   H2O + Alpha,alpha'-Trehalose 6-phosphate → D-Glucose 6-phosphate + D-Glucose  (cytosol)
   Genes: k141_117_13
   Rhea 23008, 23009; KEGG R00837, R06113; MetaNetX MNXR104925

69. Trehalose-phosphatase (TRE6PP), EC 3.1.3.12
   H2O + Alpha,alpha'-Trehalose 6-phosphate → Phosphate + Trehalose  (cytosol)
   Genes: k141_55_35 or k141_55_36 or k141_76_104 or k141_94_122
   Rhea 23420, 23421; KEGG R02778, R06228; MetaNetX MNXR104926

70. Maltose trehalose isomerase (MTI), EC 5.4.99.16
   Trehalose ⇌ Maltose  (cytosol)
   Genes: k141_117_13 or k141_28_32
   Rhea 15145, 15146; KEGG R01557, R06218; MetaNetX MNXR101757

71. Amylomaltase (maltotriose) (AMALT1), EC 2.4.1.25
   Maltose + Maltotriose → D-Glucose + Maltotetraose  (cytosol)
   Genes: k141_20_110
   MetaNetX MNXR95800

72. Amylomaltase (maltotetraose) (AMALT2), EC 2.4.1.25
   Maltose + Maltotetraose → D-Glucose + Maltopentaose  (cytosol)
   Genes: k141_20_110
   MetaNetX MNXR95801

73. Maltodextrin glucosidase (maltopentaose) (MLTG3), EC 3.2.1.20, 3.2.1.74
   H2O + Maltopentaose → D-Glucose + Maltotetraose  (cytosol)
   Genes: k141_117_13 or k141_69_100
   MetaNetX MNXR101621

74. Maltodextrin glucosidase (maltotetraose) (MLTG2)
   H2O + Maltotetraose → D-Glucose + Maltotriose  (cytosol)
   Genes: k141_117_13 or k141_69_100
   MetaNetX MNXR101620

75. Maltodextrin glucosidase (maltotriose) (MLTG1), EC 3.2.1.20
   H2O + Maltotriose → D-Glucose + Maltose  (cytosol)
   Genes: k141_117_13 or k141_69_100
   MetaNetX MNXR101619

76. Alpha,alpha-trehalase (TREH), EC 3.2.1.28
   H2O + Trehalose → 2 D-Glucose  (cytosol)
   Genes: k141_22_3 or k141_76_332
   Rhea 20868, 20869; KEGG R00010, R06103; MetaNetX MNXR95163

77. TREP
   Phosphate + Trehalose → D-Glucose 1-phosphate + D-Glucose  (cytosol)
   Genes: k141_76_104

78. UDPglucose--hexose-1-phosphate uridylyltransferase (UGLT), EC 2.7.7.12
   Alpha-D-Galactose 1-phosphate + UDPglucose ⇌ D-Glucose 1-phosphate + UDPgalactose  (cytosol)
   Genes: k141_76_846
   Rhea 13989, 13990; KEGG R00955; MetaNetX MNXR143436

79. UDPglucose 4-epimerase (UDPG4E), EC 5.1.3.2
   UDPglucose ⇌ UDPgalactose  (cytosol)
   Genes: k141_28_79 or k141_64_185 or k141_76_845
   Rhea 22168, 22169; KEGG R00291; MetaNetX MNXR143428

80. Alpha-amylase (periplasm) (AAMYLpp)
   1,4-alpha-D-glucan → Maltohexaose  (periplasm)
   Genes: k141_28_32
   MetaNetX MNXR95153

81. Arbutin 6-phosphate glucohydrolase (AB6PGH), EC 3.2.1.86
   Arbutin 6-phosphate + H2O → D-Glucose 6-phosphate + Hydroquinone  (cytosol)
   Genes: k141_28_186 or k141_68_67 or k141_79_235 or (k141_68_67 and k141_79_235)
   MetaNetX MNXR95165

82. N-acetylmuramate 6-phosphate hydrolase (ACM6PH), EC 4.2.1.126
   N-acetylmuramate 6-phosphate + H2O → N-Acetyl-D-glucosamine 6-phosphate + D-Lactate  (cytosol)
   Genes: k141_53_178
   Rhea 26410, 26411; KEGG R08555; MetaNetX MNXR95273

83. N-acetylglucosamine-6-phosphate deacetylase (AGDC), EC 3.5.1.25
   N-Acetyl-D-glucosamine 6-phosphate + H2O → Acetate + D-Glucosamine 6-phosphate  (cytosol)
   Genes: k141_36_141 or k141_94_139
   Rhea 22936, 22937; KEGG R02059; MetaNetX MNXR95528

84. Glucosamine-6-phosphate deaminase (G6PDA), EC 3.5.99.6
   D-Glucosamine 6-phosphate + H2O → D-Fructose 6-phosphate + Ammonium  (cytosol)
   Genes: k141_36_142 or k141_94_145
   KEGG R00765; MetaNetX MNXR99905

85. N-acetylmannosamine 6-phosphate epimerase (AMANAPEr), EC 5.1.3.9
   N-Acetyl-D-mannosamine 6-phosphate ⇌ N-Acetyl-D-glucosamine 6-phosphate  (cytosol)
   Genes: k141_82_35 or k141_94_214
   Rhea 25257, 25258; KEGG R02087; MetaNetX MNXR95804

86. N-Acetylneuraminate lyase (ACNML), EC 4.1.3.3
   N-Acetylneuraminate → N-Acetyl-D-mannosamine + Pyruvate  (cytosol)
   Genes: k141_72_5 or k141_94_216
   Rhea 23296, 23297; KEGG R01811; MetaNetX MNXR95296

87. N-acetyl-D-mannosamine kinase (AMANK), EC 2.7.1.60
   N-Acetyl-D-mannosamine + ATP → N-Acetyl-D-mannosamine 6-phosphate + ADP + H+  (cytosol)
   Genes: k141_94_213
   Rhea 25253, 25254; KEGG R02705; MetaNetX MNXR95805

88. Adenosine hydrolase (ADNUC), EC 3.2.2.1, 3.2.2.7, 3.2.2.8
   Adenosine + H2O → Adenine + D-Ribose  (cytosol)
   Genes: k141_36_124 or k141_62_87 or k141_64_72
   Rhea 18669, 18670; KEGG R01245; MetaNetX MNXR95459

89. Ribokinase (RBK), EC 2.7.1.15
   ATP + D-Ribose → ADP + H+ + Alpha-D-Ribose 5-phosphate  (cytosol)
   Genes: k141_28_217 or k141_52_19 or k141_68_204 or k141_82_44
   MetaNetX MNXR103431

90. Phosphopentomutase (PPM), EC 5.4.2.2, 5.4.2.7
   Alpha-D-Ribose 1-phosphate ⇌ Alpha-D-Ribose 5-phosphate  (cytosol)
   Genes: k141_20_147 or k141_62_134 or k141_64_178 or k141_94_174
   MetaNetX MNXR103115

91. Ribose 5-phosphate phosphatase (R5PP)
   H2O + Alpha-D-Ribose 5-phosphate → Phosphate + D-Ribose  (cytosol)
   Genes: k141_28_163 or k141_36_139 or k141_53_59 or k141_68_283 or k141_76_783
   MetaNetX MNXR103410

92. Alcohol dehydrogenase (butanol) (ALCD4), EC 1.1.1.-
   Butanol + Nicotinamide adenine dinucleotide ⇌ Butanal + H+ + Nicotinamide adenine dinucleotide - reduced  (cytosol)
   Genes: k141_28_51 or k141_76_253
   Rhea 33199, 33200; KEGG R03544; MetaNetX MNXR95728

93. Aldehyde dehydrogenase (butanal, NAD) (ALDD4)
   Butanal + H2O + Nicotinamide adenine dinucleotide → Butyrate (n-C4:0) + 2 H+ + Nicotinamide adenine dinucleotide - reduced  (cytosol)
   Genes: k141_69_172
   MetaNetX MNXR95755

94. Acetyl-CoA:butyrate-CoA transferase (BUTCT), EC 2.8.3.8
   Acetyl-CoA + Butyrate (n-C4:0) → Acetate + Butanoyl-CoA  (cytosol)
   Genes: k141_64_11 and k141_64_12
   MetaNetX MNXR96217

95. Aldehyde dehydrogenase (phenylacetaldehyde, NAD) (ALDD19xr), EC 1.2.1.39, 1.2.1.5
   H2O + Nicotinamide adenine dinucleotide + Phenylacetaldehyde ⇌ 2 H+ + Nicotinamide adenine dinucleotide - reduced + Phenylacetic acid  (cytosol)
   Genes: k141_28_49 or k141_53_195 or k141_69_172 or k141_76_34
   Rhea 21392, 21393; KEGG R02536; MetaNetX MNXR95743

96. Aldehyde dehydrogenase (propanal, NADP) (ALDD3y)
   H2O + Nicotinamide adenine dinucleotide phosphate + Propanal → 2 H+ + Nicotinamide adenine dinucleotide phosphate - reduced + Propionate (n-C3:0)  (cytosol)
   Genes: k141_28_49 or k141_82_18 or k141_94_9
   MetaNetX MNXR95754

97. Allose kinase (ALLK), EC 2.7.1.55
   D-Allose + ATP → ADP + D-Allose 6-phosphate + H+  (cytosol)
   Genes: k141_70_43
   KEGG R03576; MetaNetX MNXR95765

98. Allose 6-phosphate isomerase (ALLPI), EC 5.3.1.6
   D-Allose 6-phosphate ⇌ Allulose 6-phosphate  (cytosol)
   Genes: k141_70_37
   Rhea 28430, 28431; KEGG R09030; MetaNetX MNXR95766

99. Allantoate amidohydrolase (ALLTAMH), EC 3.5.3.9
   Allantoate + 2 H2O + 2 H+ → CO2 + 2 Ammonium + (-)-Ureidoglycolate  (cytosol)
   Genes: k141_36_13 or k141_36_14
   Rhea 32279, 32280; MetaNetX MNXR95768

100. Altronate hydrolase (ALTRH), EC 4.2.1.7
   D-Altronate → 2-Dehydro-3-deoxy-D-gluconate + H2O  (cytosol)
   Genes: k141_94_101
   Rhea 15957, 15958; KEGG R01540; MetaNetX MNXR138045

101. 2-dehydro-3-deoxygluconokinase (DDGLK), EC 2.7.1.178, 2.7.1.45
   2-Dehydro-3-deoxy-D-gluconate + ATP → 2-Dehydro-3-deoxy-D-gluconate 6-phosphate + ADP + H+  (cytosol)
   Genes: k141_22_10 or k141_64_133
   Rhea 14797, 14798; KEGG R01541; MetaNetX MNXR138209

102. L-fucose isomerase (ARABDI), EC 5.3.1.3
   D Arabinose ⇌ D-Ribulose  (cytosol)
   Genes: k141_68_174
   Rhea 13849, 13850; KEGG R01577; MetaNetX MNXR95909

103. L-arabinose isomerase (ARAI), EC 5.3.1.4, 5.3.1.5
   L-Arabinose ⇌ L-Ribulose  (cytosol)
   Genes: k141_62_54
   MetaNetX MNXR95922

104. L-ribulokinase (L-ribulose) (RBK_L1), EC 2.7.1.16
   ATP + L-Ribulose → ADP + H+ + L-Ribulose 5-phosphate  (cytosol)
   Genes: k141_62_53 or k141_68_173
   Rhea 22072, 22073; KEGG R02439; MetaNetX MNXR103433